De Novo Triacylglycerol Biosynthesis TG(16:1(9Z)/20:3(8Z,11Z,14Z)/22:0) (SMP0074460, PW075476)

Organism: Bos taurus
Category: Metabolic

Summary
A triglyceride (TG, triacylglycerol, TAG, or triacylglyceride) is an ester derived from glycerol and three fatty acids. Triglycerides are the main constituents of body fat in humans and other animals, as well as vegetable fat. They are also present in the blood to enable the bidirectional transference of adipose fat and blood glucose from the liver, and are a major component of human skin oils (Wikipedia). De novo biosynthesis of triglycerides is also known as the phosphatidic acid pathway, and it is mainly associated with the liver and adipose tissue. All membrane-localized enzymes are coloured dark green in the image. First, dihydroxyacetone phosphate (or glycerone phosphate) from glycolysis is used by the cytosolic enzyme glycerol-3-phosphate dehydrogenase [NAD(+)] to synthesize sn-glycerol 3-phosphate. Second, the mitochondrial outer membrane enzyme glycerol-3-phosphate acyltransferase esterifies an acyl-group to the sn-1 position of sn-glycerol 3-phosphate to form 1-acyl-sn-glycerol 3-phosphate (lysophosphatidic acid or LPA). The next three steps are localized to the endoplasmic reticulum membrane. The enzyme 1-acyl-sn-glycerol-3-phosphate acyltransferase converts LPA into phosphatidic acid (1,2-diacyl-sn-glycerol 3-phosphate) by esterifying an acyl-group to the sn-2 position of the glycerol backbone. Next, magnesium-dependent phosphatidate phosphatase catalyzes the conversion of phosphatidic acid into diacylglycerol. Last, the enzyme diacylglycerol O-acyltransferase synthesizes triacylglycerol from diacylglycerol and a fatty acyl-CoA.

Reactions and transport
1. NADH + Dihydroxyacetone phosphate + Hydrogen Ion => NAD + Glycerol 3-phosphate; catalyst: Glycerol-3-phosphate dehydrogenase [NAD(+)], cytoplasmic (GPD1)
2. Palmitoleyl-CoA + Glycerol 3-phosphate => Coenzyme A + LPA(16:1(9Z)/0:0); catalyst: Dihydroxyacetone phosphate acyltransferase (GNPAT)
3. Transport: LPA(16:1(9Z)/0:0) [Mitochondrial Outer Membrane] => LPA(16:1(9Z)/0:0) [Endoplasmic Reticulum Membrane]
4. LPA(16:1(9Z)/0:0) + Dihomo-gamma-Linolenoyl-CoA => Coenzyme A + PA(16:1(9Z)/20:3(8Z,11Z,14Z)); catalyst: 1-acyl-sn-glycerol-3-phosphate acyltransferase alpha (AGPAT1)
5. Water + PA(16:1(9Z)/20:3(8Z,11Z,14Z)) => Phosphate + DG(16:1(9Z)/20:3(8Z,11Z,14Z)/0:0); catalyst: Lipin 1 (LPIN1)
6. Docosanoyl-CoA + DG(16:1(9Z)/20:3(8Z,11Z,14Z)/0:0) => Coenzyme A + TG(16:1(9Z)/20:3(8Z,11Z,14Z)/22:0); catalyst: Diacylglycerol O-acyltransferase 1 (DGAT1)

Linked pathways
Glycolysis via Dihydroxyacetone phosphate

Proteins
Glycerol-3-phosphate dehydrogenase [NAD(+)], cytoplasmic (GPD1, Q5EA88); Dihydroxyacetone phosphate acyltransferase (GNPAT, A4IF87); Lipin 1 (LPIN1, E1BPE8); Diacylglycerol O-acyltransferase 1 (DGAT1, Q8MK44); 1-acyl-sn-glycerol-3-phosphate acyltransferase alpha (AGPAT1, Q95JH2)

Metabolites
Coenzyme A; DG(16:1(9Z)/20:3(8Z,11Z,14Z)/0:0); Dihomo-gamma-Linolenoyl-CoA; Dihydroxyacetone phosphate; Docosanoyl-CoA; Glycerol 3-phosphate; Hydrogen Ion; LPA(16:1(9Z)/0:0); NAD; NADH; PA(16:1(9Z)/20:3(8Z,11Z,14Z)); Palmitoleyl-CoA; Phosphate; TG(16:1(9Z)/20:3(8Z,11Z,14Z)/22:0); Water

References
PMID 8944226